# Porphyrin metabolism - Aminobacter sp. MDW-2
KEGG pathway amiw00860
Organism: Aminobacter sp. MDW-2 (Prokaryotes > Bacteria > Alphaproteobacteria > Aminobacter)
Derived from the reference map by orthology, which does not show that the pathway is active here.
Only part of this genome's gene assignments is listed here.
Class: Metabolism > Metabolism of cofactors and vitamins

Porphyrins are a group of chemical compounds with the backbone ring structure consisting of four linked pyrrole units. Metal complexes of porphyrins, as well as those of corrinoids with the one-carbon shorter ring structure, play important biological roles. They include iron-containing heme, magnesium-containing chlorophyll, nickel-containing coenzyme F430 and cobalt-containing cobamide (such as vitamin B12 coenzyme) as shown in this map.

## Reactions
- Cobalt-sirohydrochlorin => Cobalt-factor III. Cobalt-sirohydrochlorin + S-Adenosyl-L-methionine <=> Cobalt-factor III + S-Adenosyl-L-homocysteine (R05808, EC 2.1.1.151). Catalysed by precorrin-2/cobalt-factor-2 C20-methyltransferase: H5P29_15260.
- Cobalt-precorrin 4 => Cobalt-precorrin 5A. Cobalt-precorrin 4 + S-Adenosyl-L-methionine <=> Cobalt-precorrin 5A + S-Adenosyl-L-homocysteine (R05810, EC 2.1.1.271). Catalysed by precorrin-4/cobalt-precorrin-4 C11-methyltransferase: cobM (H5P29_15235).
- Precorrin 2 => Precorrin 3A. S-Adenosyl-L-methionine + Precorrin 2 <=> S-Adenosyl-L-homocysteine + Precorrin 3A + H+ (R03948, EC 2.1.1.130). Catalysed by precorrin-2/cobalt-factor-2 C20-methyltransferase: H5P29_15260.
- Precorrin 4 => Precorrin 5. S-Adenosyl-L-methionine + Precorrin 4 <=> S-Adenosyl-L-homocysteine + Precorrin 5 (R05181, EC 2.1.1.133). Catalysed by precorrin-4/cobalt-precorrin-4 C11-methyltransferase: cobM.
- Hydrogenobyrinate a,c diamide => Cob(II)yrinate a,c diamide. Hydrogenobyrinate a,c diamide + Cobalt ion + ATP + H2O <=> Cob(II)yrinate a,c diamide + Orthophosphate + ADP + H+ (R05227, EC 6.6.1.2). Catalysed by cobaltochelatase CobT: cobT (H5P29_09355).
- 5-Aminolevulinate => Porphobilinogen. 2 5-Aminolevulinate <=> Porphobilinogen + 2 H2O (R00036, EC 4.2.1.24). Catalysed by porphobilinogen synthase: hemB (H5P29_21160).
- Coproporphyrinogen III => Protoporphyrinogen IX. Coproporphyrinogen III + Oxygen <=> Protoporphyrinogen IX + 2 CO2 + 2 H2O (R03220, EC 1.3.3.3). Catalysed by coproporphyrinogen III oxidase: hemF (H5P29_12270).
- Cob(II)yrinate a,c diamide => Adenosyl cobyrinate a,c diamide. 2 ATP + 2 Cob(II)yrinate a,c diamide + [Reduced NADPH---hemoprotein reductase] <=> 2 Triphosphate + 2 Adenosyl cobyrinate a,c diamide + [Oxidized NADPH---hemoprotein reductase] (R12184, EC 2.5.1.17). Catalysed by cob(I)alamin adenosyltransferase: cobO (H5P29_15490).
- Glycine => 5-Aminolevulinate. Succinyl-CoA + Glycine <=> 5-Aminolevulinate + CoA + CO2 (R00830, EC 2.3.1.37). Catalysed by 5-aminolevulinate synthase: hemA (H5P29_27600).
- Cob(I)yrinate a,c diamide => Adenosyl cobyrinate a,c diamide. Cob(I)yrinate a,c diamide + ATP <=> Adenosyl cobyrinate a,c diamide + Triphosphate (R05220, EC 2.5.1.17). Catalysed by cob(I)alamin adenosyltransferase: cobO.
- Fe2+ => Fe3+. Oxygen + 4 Fe2+ + 4 H+ <=> 4 Fe3+ + 2 H2O (R00078, EC 1.16.3.1). Catalysed by bacterioferritin: bfr (H5P29_02965).
- Cob(I)alamin => Cobamide coenzyme. ATP + Cob(I)alamin <=> Triphosphate + Cobamide coenzyme (R01492, EC 2.5.1.17). Catalysed by cob(I)alamin adenosyltransferase: cobO.
- Cobinamide => Adenosyl cobinamide. ATP + Cobinamide <=> Triphosphate + Adenosyl cobinamide (R07268, EC 2.5.1.17). Catalysed by cob(I)alamin adenosyltransferase: cobO.
